AGORA2 Bacillus cereus BAG1X2 1: Squalene and cholesterol synthesis
Organism: Bacillus cereus BAG1X2 1
3 reactions and 6 genes.

1. Diphosphomevalonate Decarboxylase, Cytosol (DPMVDc)
   (R)-5-Diphosphomevalonate + ATP => ADP + Carbon dioxide + Isopentenyl diphosphate + hydrogenphosphate  (cytosol)
   Genes: WP_016082577.1

2. Isopentenyl-Diphosphate D-Isomerase (IPDDI), EC 5.3.3.2
   Isopentenyl diphosphate <=> Dimethylallyl diphosphate  (cytosol)
   Genes: ICI_RS06720

3. (2E,6E)-farnesyl-diphosphate diphosphate-lyase(alpha-farnesene-forming) (FDPDPL)
   Farnesyl diphosphate <=> alpha-Farnesene + Diphosphate  (cytosol)
   Genes: WP_016082259.1 or ICI_RS06805 or WP_016081175.1 or ICI_RS13880